One subsystem of 1496.3129.PATRIC.KEGGprot.bhi (csbl/cdifficile_diet_interactions), a genome-scale metabolic model of an organism or community that the file does not name: 13 reactions and 35 genes.
The model file names no subsystems; reactions are grouped by the subsystem or pathway that their identifiers have in BiGG, VMH, KEGG or MetaCyc, so a group may be only a fragment of its pathway.
Gene identifiers with a prefix, such as roy:G3A56_12125, appear to be sequence matches in KEGG and can belong to other species.

1. N-Benzoylglycine amidohydrolase, EC 3.5.1.32
   Hippurate + H2O <=> Glycine + Benzoate  (cytosol)
   Genes: roy:G3A56_12125 or cser:CCO03_03485 or bage:BADSM9389_38660 or bapi:BBC0122_000750 or ear:CCG31310 or ngl:RG1141_CH37520 or sht:KO02_09355 or cpau:EHF44_05290 or neo:CYG48_17335 or cjj:CJJ81176_1004 or ngg:RG540_CH38170

2. Phenylalanine Transaminase, EC 2.6.1.1, 2.6.1.5, 2.6.1.57
   Phenylpyruvate + L-Glutamate <=> L-Phenylalanine + 2-Oxoglutarate  (cytosol)
   Genes: cdf:CD630_13390 or phar:NCTC13077_00461 or mdv:C5Q96_00430 or cdf:CD630_01070 or pdc:CDIF630_03092 or cdf:CD630_15490 or cdf:CD630_22000 or cdf:CD630_23820 or tep:TepRe1_2041

3. L-Phenylalanine:oxygen 2-oxidoreductase (decarboxylating), EC 1.11.1.21, 1.11.1.7, 1.13.12.9
   O2 + L-Phenylalanine => 2-Phenylacetamide + H2O + CO2  (cytosol)

4. 2-phenylacetamide amidohydrolase, EC 3.5.1.4
   2-Phenylacetamide + H2O + H+ <=> NH3 + PACT  (cytosol)
   Genes: fbt:D770_25305 or lagg:B0E33_10030 or vei:Veis_0353

5. Phenylacetate-Coa Ligase, EC 6.2.1.30
   ATP + CoA + PACT => Phenylacetyl-CoA + PPi + AMP + 2 H+  (cytosol)
   Genes: dwd:DSCW_47150 or dalk:DSCA_28400 or dba:Dbac_1405

6. Acetaldehyde Dehydrogenase (Acetylating), EC 1.2.1.10
   NAD + CoA + Acetaldehyde <=> NADH + Acetyl-CoA + H+  (cytosol)
   Genes: cdf:CD630_03340 or pdc:CDIF630_03250 or pdc:CDIF630_02121

7. Succinyl-CoA:acetyl-CoA C-acyltransferase, EC 2.3.1.-, 2.3.1.16, 2.3.1.174
   Acetyl-CoA + Succinyl-CoA <=> 3-Oxoadipyl-CoA + CoA  (cytosol)

8. 3-Hydroxyadipyl-Coa Dehydrogenase, EC 1.1.1.157, 1.1.1.35
   (3S)-3-Hydroxyadipyl-CoA + NAD <=> 3-Oxoadipyl-CoA + NADH + H+  (cytosol)
   Genes: cdf:CD630_10580

9. Caffeoyl-CoA O-methyltransferase, EC 2.1.1.104
   Caffeoyl-CoA + S-Adenosyl-L-methionine <=> Feruloyl-CoA + S-Adenosyl-homocysteine + H+  (cytosol)
   Genes: bce:BC4378

10. Phenylpropanoate:NAD+ delta2-oxidoreductase, EC 1.3.1.31
   (E)-Cinnamate + NADH + H+ <=> Phenylpropanoate + NAD  (cytosol)
   Genes: twi:Thewi_0323 or tep:TepRe1_1798

11. 3-phenylpropanoate,NADH:oxygen oxidoreductase (2,3-hydroxylating), EC 1.14.12.19
   NADH + O2 + H+ + Phenylpropanoate => cis-3-(3-carboxyethyl)-3,5-cyclohexadiene-1,2-diol + NAD  (cytosol)
   Genes: mten:GWK48_09685

12. trans-Cinnamate,NADH:oxygen oxidoreductase (2,3-hydroxylating), EC 1.14.12.19
   NADH + O2 + H+ + (E)-Cinnamate => cis-3-(3-Carboxyethenyl)-3,5-cyclohexadiene-1,2-diol + NAD  (cytosol)
   Genes: mten:GWK48_09685

13. Phenylpyruvate Dioxygenase, EC 1.13.11.27
   O2 + Phenylpyruvate => 2-Hydroxyphenylacetate + CO2  (cytosol)
   Genes: eta:ETA_15010

Genes: roy:G3A56_12125, cser:CCO03_03485, bage:BADSM9389_38660, bapi:BBC0122_000750, ear:CCG31310, ngl:RG1141_CH37520, sht:KO02_09355, cpau:EHF44_05290, neo:CYG48_17335, cjj:CJJ81176_1004, ngg:RG540_CH38170, cdf:CD630_13390, phar:NCTC13077_00461, mdv:C5Q96_00430, cdf:CD630_01070, pdc:CDIF630_03092, cdf:CD630_15490, cdf:CD630_22000, cdf:CD630_23820, tep:TepRe1_2041, dwd:DSCW_47150, dalk:DSCA_28400, dba:Dbac_1405, cdf:CD630_03340, pdc:CDIF630_03250, pdc:CDIF630_02121, bce:BC4378, twi:Thewi_0323, tep:TepRe1_1798, fbt:D770_25305, lagg:B0E33_10030, vei:Veis_0353, cdf:CD630_10580, mten:GWK48_09685, eta:ETA_15010

Subsystem: Phenylalanine metabolism